One subsystem of AGORA2 Atopobium vaginae DSM 15829, a genome-scale metabolic model of Atopobium vaginae DSM 15829, version 2.01: 4 reactions and 1 gene.

reaction | equation | compartment | EC | gene rule | PMID
(S)-2,3-epoxysqualene synthase | lanosterol => (S)-2,3-epoxysqualene | cytosol | 5.4.99.7 | - | -
Squalene epoxidase, endoplasmic reticular (nad[c]), reversed | (S)-2,3-epoxysqualene + H2O + NAD+ => H+ + NADH + O2 + squalene | cytosol | 1.14.13.132 | - | -
Farnesyl diphosphate synthase | NADP+ + 2 Diphosphate + squalene => 2 Farnesyl diphosphate + H+ + NADPH | cytosol | 2.5.1.21 | - | -
Farnesyltranstransferase (Trans, Trans, Cis-Geranylgeranyl Diphosphate-Generating) | Farnesyl diphosphate + Isopentenyl diphosphate => Diphosphate + trans,trans,cis-Geranylgeranyl diphosphate | cytosol | 2.5.1.- | E3C_RS0101645 | -

Subsystem: Cholesterol metabolism